One subsystem of 237258.0 (lanl/friendlyNets), a genome-scale metabolic model of Cloacibacterium normanense: 9 reactions and 6 genes.
The model file names no subsystems; reactions are grouped by the subsystem or pathway that their identifiers have in BiGG, VMH, KEGG or MetaCyc, so a group may be only a fragment of its pathway.

reaction | equation | compartment | EC | gene rule | PMID
D-ribulose 5-phosphate formate-lyase (L-3,4-dihydroxybutan-2-one 4-phosphate-forming) | D-Ribulose5-phosphate → Formate + 3-4-dihydroxy-2-butanone4-phosphate + H+ | cytosol | 4.1.99.12 | ribB | -
5-amino-6-(D-ribitylamino)uracil butanedionetransferase | 4--1-D-Ribitylamino-5-aminouracil + 3-4-dihydroxy-2-butanone4-phosphate → 6-7-Dimethyl-8--1-D-ribityllumazine + 2 H2O + Phosphate + H+ | cytosol | 2.5.1.78 | ribH | -
6,7-Dimethyl-8-(1-D-ribityl)lumazine:6,7-dimethyl-8-(1-D-ribityl)lumazine 2,3-butanediyltransferase | H+ + 2 6-7-Dimethyl-8--1-D-ribityllumazine → Riboflavin + 4--1-D-Ribitylamino-5-aminouracil | cytosol | 2.5.1.9 | EB819_RS00235 | -
ATP:riboflavin 5'-phosphotransferase | Riboflavin + ATP → FMN + ADP + H+ | cytosol | 2.7.1.26 | EB819_RS05455 | -
ATP:FMN adenylyltransferase | ATP + FMN → PPi + FAD | cytosol | 2.7.7.2 | EB819_RS05455 | -
GTP 7,8-8,9-dihydrolase (diphosphate-forming) | 3 H2O + GTP → 2,5-Diamino-6-(5'-phosphoribosylamino)-4-pyrimidineone + PPi + Formate + 3 H+ | cytosol | 3.5.4.25 | ribB or ribA or ribA | -
2,5-Diamino-6-hydroxy-4-(5-phosphoribosylamino)-pyrimidine 2-aminohydrolase | H2O + H+ + 2,5-Diamino-6-(5'-phosphoribosylamino)-4-pyrimidineone → 5-Amino-6--5-phosphoribosylaminouracil + NH3 | cytosol | 3.5.4.26 | ribD | -
5-amino-6-(5-phosphoribitylamino)uracil:NADP+ 1'-oxidoreductase | 5-Amino-6--5-phosphoribitylaminouracil + NADP ⇌ NADPH + H+ + 5-Amino-6--5-phosphoribosylaminouracil | cytosol | 1.1.1.193 | ribD | -
2,5-diamino-6-ribitylamino-4(3H)-pyrimidinone 5'-phosphate deaminase | 2,5-diamino-6-ribitylamino-4(3H)-pyrimidinone 5'-phosphate + H2O + H+ → NH3 + 5-Amino-6--5-phosphoribitylaminouracil | cytosol | 3.5.4.- | ribD | -

Subsystem: Riboflavin metabolism